Cell Wall/Membrane/Envelope Metabolism in an organism or community that the file does not name
Subsystem of SRR9220488.asm1 (Gibbons-Lab/2021_microbiome_course_data), a genome-scale metabolic model of an organism or community that the file does not name. It holds 3 reactions and 3 genes.
The model file names no subsystems; reactions are grouped by the subsystem or pathway that their identifiers have in BiGG, VMH, KEGG or MetaCyc, so a group may be only a fragment of its pathway.

1. Myo-inositol 1-phosphatase
   H2O + 1D-myo-Inositol 1-phosphate -> Myo-Inositol + Phosphate  (cytosol)
   Genes: k141_406_258

2. UDP-N-acetylglucosamine diphosphorylase
   N-Acetyl-D-glucosamine 1-phosphate + UTP + H+ -> Diphosphate + UDP-N-acetyl-D-glucosamine  (cytosol)
   Genes: k141_299_69

3. UDP-N-acetylglucosamine 1-carboxyvinyltransferase
   Phosphoenolpyruvate + UDP-N-acetyl-D-glucosamine -> Phosphate + UDP-N-acetyl-3-O-(1-carboxyvinyl)-D-glucosamine  (cytosol)
   Genes: k141_378_75